One subsystem of Phycisphaera-mikurensis (paromita98/RECONSTRUCTION-OF-GENOME-SCALE-METABOLIC-MODEL), a genome-scale metabolic model of Phycisphaera mikurensis: 52 reactions and 6 genes.

- H+ + NADH + (2E)-Dodecenoyl-[acp] → NAD + Dodecanoyl-ACP in the cytosol. Dodecanoyl-[acyl-carrier protein]:malonyl-CoA C-acyltransferase(decarboxylating, oxoacyl- and enoyl-reducing) (EC 1.3.1.9), encoded by NC_017080_1_2467609_2466803. KEGG R04724; MetaNetX MNXR109080.
- H+ + Dodecanoyl-ACP + Malonyl-acyl-carrierprotein- → CO2 + 3-oxotetradecanoyl-acp + ACP in the cytosol. dodecanoyl-[acyl-carrier-protein]:malonyl-[acyl-carrier-protein] C-acyltransferase (decarboxylating) (EC 2.3.1.179, 2.3.1.41), encoded by NC_017080_1_2032234_2031251 or NC_017080_1_2698857_2697613 or NC_017080_1_347468_346191. KEGG R04726; MetaNetX MNXR109082.
- NADP + HMA ⇌ H+ + NADPH + 3-oxotetradecanoyl-acp in the cytosol. (3R)-3-Hydroxytetradecanoyl-[acyl-carrier-protein]:NADP+ oxidoreductase (EC 1.1.1.100), encoded by NC_017080_1_2700291_2699545. KEGG R04566; MetaNetX MNXR94944.
- H2O + Dodecanoyl-ACP → H+ + ACP + ddca in the cytosol. Dodecanoyl-[acyl-carrier-protein] hydrolase (EC 3.1.2.21), encoded by NC_017081_1_39922_42234. KEGG R04014; MetaNetX MNXR108591.
- (R)-3-Hydroxybutanoyl-[acyl-carrier protein] → H2O + But-2-enoyl-[acyl-carrier protein] in the cytosol. (3R)-3-Hydroxybutanoyl-[acyl-carrier-protein] hydro-lyase (EC 4.2.1.59, 4.2.1.58, 4.2.1.60, 4.2.1.61), no gene assigned. KEGG R04428; MetaNetX MNXR94886.
- H+ + NADH + But-2-enoyl-[acyl-carrier protein] → NAD + Butyryl-ACP in the cytosol. Butyryl-[acyl-carrier protein]:malonyl-CoA C-acyltransferase(decarboxylating, oxoacyl- and enoyl-reducing) (EC 1.3.1.9), encoded by NC_017080_1_2467609_2466803. KEGG R04429; MetaNetX MNXR108883.
- H+ + Butyryl-ACP + Malonyl-acyl-carrierprotein- → CO2 + 3-Oxohexanoyl-[acp] + ACP in the cytosol. butyryl-[acyl-carrier protein]:malonyl-[acyl-carrier-protein] C-acyltransferase (decarboxylating) (EC 2.3.1.179, 2.3.1.41), encoded by NC_017080_1_2032234_2031251 or NC_017080_1_2698857_2697613 or NC_017080_1_347468_346191. KEGG R04952; MetaNetX MNXR109245.
- NADP + D-3-Hydroxyhexanoyl-[acp] ⇌ H+ + NADPH + 3-Oxohexanoyl-[acp] in the cytosol. (3R)-3-Hydroxyhexanoyl-[acyl-carrier-protein]:NADP+ oxidoreductase (EC 1.1.1.100), encoded by NC_017080_1_2700291_2699545. KEGG R04953; MetaNetX MNXR94952.
- (R)-3-Hydroxyacyl-[acyl-carrier protein] ⇌ H2O + But-2-enoyl-[acyl-carrier protein] in the cytosol. 3-hydroxyacyl-[acyl-carrier-protein] dehydratase (n-C4:0) (EC 4.2.1.59, 4.2.1.58, 4.2.1.60, 4.2.1.61), no gene assigned.
- D-3-Hydroxyhexanoyl-[acp] ⇌ H2O + (2E)-Hexenoyl-[acp] in the cytosol. (3R)-3-Hydroxybutanoyl-[acyl-carrier-protein] hydro-lyase (EC 2.3.1.86), no gene assigned. KEGG R04954; MetaNetX MNXR94887.
- H+ + NADH + (2E)-Hexenoyl-[acp] → NAD + Hexanoyl-ACP in the cytosol. Hexanoyl-[acyl-carrier protein]:malonyl-CoA C-acyltransferase(decarboxylating, oxoacyl- and enoyl-reducing) (EC 1.3.1.9), encoded by NC_017080_1_2467609_2466803. KEGG R04955; MetaNetX MNXR109246.
- H+ + Hexanoyl-ACP + Malonyl-acyl-carrierprotein- → CO2 + 3-oxooctanoyl-acp + ACP in the cytosol. hexanoyl-[acyl-carrier protein]:malonyl-[acyl-carrier-protein] C-acyltransferase (decarboxylating) (EC 2.3.1.179, 2.3.1.41), encoded by NC_017080_1_2032234_2031251 or NC_017080_1_2698857_2697613 or NC_017080_1_347468_346191. KEGG R04957; MetaNetX MNXR109248.
- NADP + (R)-3-Hydroxyoctanoyl-[acyl-carrier protein] ⇌ H+ + NADPH + 3-oxooctanoyl-acp in the cytosol. (3R)-3-Hydroxyoctanoyl-[acyl-carrier-protein]:NADP+ oxidoreductase (EC 1.1.1.100), encoded by NC_017080_1_2700291_2699545. KEGG R04536; MetaNetX MNXR94953.
- R-3-hydroxypalmitoyl-acyl-carrierprotein- ⇌ H2O + (2E)-Hexadecenoyl-[acp] in the cytosol. (3R)-3-Hydroxypalmitoyl-[acyl-carrier-protein] hydro-lyase (EC 2.3.1.86), no gene assigned. KEGG R04544; MetaNetX MNXR94881.
- H+ + NADH + (2E)-Hexadecenoyl-[acp] → NAD + hexadecanoyl-acp in the cytosol. Hexadecanoyl-[acyl-carrier protein]:malonyl-CoA C-acyltransferase(decarboxylating, oxoacyl- and enoyl-reducing) (EC 1.3.1.9), encoded by NC_017080_1_2467609_2466803. KEGG R04969; MetaNetX MNXR109258.
- H+ + NADH + (2E)-Hexadecenoyl-[acp] → NAD + Palmitoyl-ACP in the cytosol. trans hexadecenoyl-[acp] reductase (EC 1.3.1.9), encoded by NC_017080_1_2467609_2466803.
- (R)-3-Hydroxyoctanoyl-[acyl-carrier protein] → H2O + (2E)-Octenoyl-[acp] in the cytosol. (3R)-3-Hydroxybutanoyl-[acyl-carrier-protein] hydro-lyase (EC 2.3.1.86), no gene assigned. KEGG R04537; MetaNetX MNXR94888.
- H+ + NADH + (2E)-Octenoyl-[acp] → NAD + Octanoyl-ACP in the cytosol. Octanoyl-[acyl-carrier protein]:malonyl-CoA C-acyltransferase(decarboxylating, oxoacyl- and enoyl-reducing) (EC 1.3.1.9), encoded by NC_017080_1_2467609_2466803. KEGG R04958; MetaNetX MNXR109249.
- H+ + Octanoyl-ACP + Malonyl-acyl-carrierprotein- → CO2 + 3-oxodecanoyl-acp + ACP in the cytosol. Octanoyl-[acyl-carrier protein]:malonyl-[acyl-carrier-protein] C-acyltransferase (decarboxylating) (EC 2.3.1.179, 2.3.1.41), encoded by NC_017080_1_2032234_2031251 or NC_017080_1_2698857_2697613 or NC_017080_1_347468_346191. KEGG R04960; MetaNetX MNXR109251.
- H+ + NADPH + 3-oxodecanoyl-acp → NADP + (R)-3-Hydroxydecanoyl-[acyl-carrier protein] in the cytosol. (3R)-3-Hydroxydecanoyl-[acyl-carrier-protein]:NADP+ oxidoreductase (EC 1.1.1.100), encoded by NC_017080_1_2700291_2699545. KEGG R04534; MetaNetX MNXR94941.
- (R)-3-Hydroxydecanoyl-[acyl-carrier protein] ⇌ H2O + (2E)-Decenoyl-[acp] in the cytosol. (3R)-3-Hydroxybutanoyl-[acyl-carrier-protein] hydro-lyase (EC 2.3.1.86), no gene assigned. KEGG R04535; MetaNetX MNXR94876.
- H+ + NADH + (2E)-Decenoyl-[acp] → NAD + Decanoyl-ACP in the cytosol. Decanoyl-[acyl-carrier protein]:malonyl-CoA C-acyltransferase(decarboxylating, oxoacyl- and enoyl-reducing) (EC 1.3.1.9), encoded by NC_017080_1_2467609_2466803. KEGG R04961; MetaNetX MNXR109252.
- H+ + Decanoyl-ACP + Malonyl-acyl-carrierprotein- → CO2 + 3-oxododecanoyl-acp + ACP in the cytosol. Decanoyl-[acyl-carrier protein]:malonyl-[acyl-carrier-protein] C-acyltransferase (decarboxylating) (EC 2.3.1.179, 2.3.1.41), encoded by NC_017080_1_2032234_2031251 or NC_017080_1_2698857_2697613 or NC_017080_1_347468_346191. KEGG R04963; MetaNetX MNXR109254.
- NADP + D-3-Hydroxydodecanoyl-[acp] ⇌ H+ + NADPH + 3-oxododecanoyl-acp in the cytosol. (3R)-3-Hydroxydodecanoyl-[acyl-carrier-protein]:NADP+ oxidoreductase (EC 1.1.1.100), encoded by NC_017080_1_2700291_2699545. KEGG R04964; MetaNetX MNXR94942.
- H2O + Decanoyl-ACP → H+ + ACP + Decanoate in the cytosol. fatty-acyl-ACP hydrolase (EC 3.1.2.14), no gene assigned. KEGG R08158; MetaNetX MNXR111735.
- H2O + Octanoyl-ACP → H+ + ACP + octanoate in the cytosol. fatty-acyl-ACP hydrolase (EC 3.1.2.14), no gene assigned. KEGG R08157; MetaNetX MNXR111734.
- HMA ⇌ H2O + (2E)-Tetradecenoyl-[acp] in the cytosol. (3R)-3-Hydroxypalmitoyl-[acyl-carrier-protein] hydro-lyase (EC 2.3.1.86), no gene assigned. KEGG R04568; MetaNetX MNXR94879.
- H+ + NADH + (2E)-Tetradecenoyl-[acp] → NAD + Myristoyl-ACP in the cytosol. Tetradecanoyl-[acyl-carrier protein]:malonyl-CoA C-acyltransferase(decarboxylating, oxoacyl- and enoyl-reducing) (EC 1.3.1.9), encoded by NC_017080_1_2467609_2466803. KEGG R04966; MetaNetX MNXR109255.
- H+ + Myristoyl-ACP + Malonyl-acyl-carrierprotein- → CO2 + 3-oxohexadecanoyl-acp + ACP in the cytosol. Tetradecanoyl-[acyl-carrier protein]:malonyl-[acyl-carrier-protein] C-acyltransferase (decarboxylating) (EC 2.3.1.179, 2.3.1.41), encoded by NC_017080_1_2032234_2031251 or NC_017080_1_2698857_2697613 or NC_017080_1_347468_346191. KEGG R04968; MetaNetX MNXR109257.
- NADP + R-3-hydroxypalmitoyl-acyl-carrierprotein- ⇌ H+ + NADPH + 3-oxohexadecanoyl-acp in the cytosol. (3R)-3-Hydroxypalmitoyl-[acyl-carrier-protein]:NADP+ oxidoreductase (EC 1.1.1.100), encoded by NC_017080_1_2700291_2699545. KEGG R04543; MetaNetX MNXR94946.
- H2O + Myristoyl-ACP → H+ + ACP + Myristic acid in the cytosol. fatty-acyl-ACP hydrolase (EC 3.1.2.14), no gene assigned. KEGG R08159; MetaNetX MNXR111736.
- NADP + (R)-3-Hydroxybutanoyl-[acyl-carrier protein] ⇌ H+ + NADPH + Acetoacetyl-ACP in the cytosol. (3R)-3-Hydroxybutanoyl-[acyl-carrier protein]:NADP+ oxidoreductase (EC 1.1.1.100), encoded by NC_017080_1_2700291_2699545. KEGG R04533; MetaNetX MNXR94951.
- H+ + Malonyl-acyl-carrierprotein- + Acetyl-ACP → CO2 + Acetoacetyl-ACP + ACP in the cytosol. Acyl-[acyl-carrier-protein]:malonyl-[acyl-carrier-protein] C-acyltransferase (decarboxylating) (EC 2.3.1.179, 2.3.1.41), encoded by NC_017080_1_2032234_2031251 or NC_017080_1_2698857_2697613 or NC_017080_1_347468_346191. KEGG R04355; MetaNetX MNXR100912.
- H+ + NADH + trans-2,3-Dehydroacyl-[acyl-carrier protein] → NAD + Acyl-[acyl-carrier protein] in the cytosol. acyl-[acyl-carrier-protein]:NAD+ oxidoreductase (EC 1.3.1.9), encoded by NC_017080_1_2467609_2466803. KEGG R01403; MetaNetX MNXR106970.
- R-3-hydroxypalmitoyl-acyl-carrierprotein- ⇌ H2O + 2-Hexadecenoyl-[acyl-carrier protein] in the cytosol. (3R)-3-Hydroxypalmitoyl-[acyl-carrier protein] hydro-lyase (EC 4.2.1.59, 4.2.1.58, 4.2.1.60, 4.2.1.61), no gene assigned.
- H+ + NADH + (2E)-Octadecenoyl-[acp] → NAD + Stearoyl-[acyl-carrier protein] in the cytosol. rxn07579 (EC 1.3.1.9), encoded by NC_017080_1_2467609_2466803. KEGG R07765; MetaNetX MNXR111353.
- H2O + Stearoyl-[acyl-carrier protein] → H+ + ACP + ocdca in the cytosol. RXN-9548 (EC 3.1.2.14), no gene assigned.
- H+ + NADPH + 3-oxo-cis-dodec-5-enoyl-[acyl-carrier protein] ⇌ NADP + (R)-3-hydroxy-cis-dodec-5-enoyl-[acyl-carrier protein] in the cytosol. 3-oxoacyl-[acyl-carrier-protein] reductase (n-C12:1) (EC 1.1.1.100), encoded by NC_017080_1_2700291_2699545.
- (R)-3-hydroxy-cis-dodec-5-enoyl-[acyl-carrier protein] → H2O + trans-3-cis-5-dodecenoyl-[acyl-carrier protein] in the cytosol. 3-hydroxyacyl-[acyl-carrier-protein] dehydratase (n-C12:1) (EC 4.2.1.59, 4.2.1.58, 4.2.1.60, 4.2.1.61), no gene assigned.
- H+ + NADH + trans-3-cis-5-dodecenoyl-[acyl-carrier protein] ⇌ NAD + cis-dodec-5-enoyl-[acyl-carrier protein] in the cytosol. enoyl-[acyl-carrier-protein] reductase (NADH) (n-C12:1) (EC 1.3.1.9), encoded by NC_017080_1_2467609_2466803.
- H+ + NADPH + 3-oxo-cis-myristol-7-eoyl-[acyl-carrier protein] ⇌ NADP + (R)-3-hydroxy-cis-myristol-7-eoyl-[acyl-carrier protein] in the cytosol. 3-oxoacyl-[acyl-carrier-protein] reductase (n-C14:1) (EC 1.1.1.100), encoded by NC_017080_1_2700291_2699545.
- (R)-3-hydroxy-cis-myristol-7-eoyl-[acyl-carrier protein] → H2O + trans-3-cis-7-myristoleoyl-[acyl-carrier protein] in the cytosol. 3-hydroxyacyl-[acyl-carrier-protein] dehydratase (n-C14:1) (EC 4.2.1.59, 4.2.1.58, 4.2.1.60, 4.2.1.61), no gene assigned.
- H+ + NADH + trans-3-cis-7-myristoleoyl-[acyl-carrier protein] ⇌ NAD + Tetradecenoyl-ACP in the cytosol. enoyl-[acyl-carrier-protein] reductase (NADH) (n-C14:1) (EC 1.3.1.9), encoded by NC_017080_1_2467609_2466803.
- H+ + NADPH + 3-oxo-cis-palm-9-eoyl-[acyl-carrier protein] ⇌ NADP + (R)-3-hydroxy-cis-palm-9-eoyl-[acyl-carrier protein] in the cytosol. 3-oxoacyl-[acyl-carrier-protein] reductase (n-C16:1) (EC 1.1.1.100), encoded by NC_017080_1_2700291_2699545.
- (R)-3-hydroxy-cis-palm-9-eoyl-[acyl-carrier protein] → H2O + trans-3-cis-9-palmitoleoyl-[acyl-carrier protein] in the cytosol. 3-hydroxyacyl-[acyl-carrier-protein] dehydratase (n-C16:1) (EC 4.2.1.59, 4.2.1.58, 4.2.1.60, 4.2.1.61), no gene assigned.
- H+ + NADH + trans-3-cis-9-palmitoleoyl-[acyl-carrier protein] ⇌ NAD + Hexadecenoyl-ACP in the cytosol. enoyl-[acyl-carrier-protein] reductase (NADH) (n-C16:1) (EC 1.3.1.9), encoded by NC_017080_1_2467609_2466803.
- H+ + NADPH + 3-Oxooctadecanoyl-[acyl-carrier protein] ⇌ NADP + R-3-Hydroxyoctadecanoyl-acyl-carrierprotein- in the cytosol. 3-oxoacyl-[acyl-carrier-protein] reductase (n-C18:0) (EC 1.1.1.100), encoded by NC_017080_1_2700291_2699545.
- R-3-Hydroxyoctadecanoyl-acyl-carrierprotein- → H2O + trans-octadec-2-enoyl-[acyl-carrier protein] in the cytosol. 3-hydroxyacyl-[acyl-carrier-protein] dehydratase (n-C18:0) (EC 4.2.1.59, 4.2.1.58, 4.2.1.60, 4.2.1.61), no gene assigned. KEGG R07764; MetaNetX MNXR94883.
- H+ + NADPH + 3-oxo-cis-vacc-11-enoyl-[acyl-carrier protein] ⇌ NADP + (R)-3-hydroxy-cis-vacc-11-enoyl-[acyl-carrier protein] in the cytosol. 3-oxoacyl-[acyl-carrier-protein] reductase (n-C18:1) (EC 1.1.1.100), encoded by NC_017080_1_2700291_2699545.
- (R)-3-hydroxy-cis-vacc-11-enoyl-[acyl-carrier protein] → H2O + trans-3-cis-11-vacceoyl-[acyl-carrier protein] in the cytosol. 3-hydroxyacyl-[acyl-carrier-protein] dehydratase (n-C18:1) (EC 4.2.1.59, 4.2.1.58, 4.2.1.60, 4.2.1.61), no gene assigned.
- H+ + NADH + trans-3-cis-11-vacceoyl-[acyl-carrier protein] ⇌ NAD + Octadecenoyl-ACP in the cytosol. enoyl-[acyl-carrier-protein] reductase (NADH) (n-C18:1) (EC 1.3.1.9), encoded by NC_017080_1_2467609_2466803.
- H2O + Octadecanoyl-ACP → H+ + ACP + ocdca in the cytosol. fatty-acyl-ACP hydrolase (EC 3.1.2.14), no gene assigned.

Subsystem: cis-vaccenate biosynthesis